Transport reactions in Homo sapiens (part 23 of 23)
Subsystem of blankName (saracardoso/Metabolic_Models), a genome-scale metabolic model of Homo sapiens. It holds 4034 reactions and 586 genes.

3921. Transport of Sphingomyelin (D18:1/18:1), Active (MAR11710), EC 3.6.3.44
   ATP [cytosol] + H2O [cytosol] + Sm (D18:1/18:1), Sphingomyelin [cytosol] → ADP [cytosol] + H+ [cytosol] + Pi [cytosol] + Sm (D18:1/18:1), Sphingomyelin [extracellular]
   Genes: ABCB1 or ABCC1 Closed in the default model.

3922. Transport of Sphingomyelin (D18:1/20:0) (MAR11638)
   Sm (D18:1/20:0), Sphingomyelin [cytosol] → Sm (D18:1/20:0), Sphingomyelin [extracellular] Closed in the default model.

3923. Transport of Sphingomyelin (D18:1/20:0), Vescicular (MAR11713)
   Sm (D18:1/20:0), Sphingomyelin [extracellular] → Sm (D18:1/20:0), Sphingomyelin [cytosol]
   Evidence: PMID 11581500, 10856719 Closed in the default model.

3924. Transport of Sphingomyelin (D18:1/20:0), Active (MAR11712), EC 3.6.3.44
   ATP [cytosol] + H2O [cytosol] + Sm (D18:1/20:0), Sphingomyelin [cytosol] → ADP [cytosol] + H+ [cytosol] + Pi [cytosol] + Sm (D18:1/20:0), Sphingomyelin [extracellular]
   Genes: ABCB1 or ABCC1 Closed in the default model.

3925. Transport of Sphingomyelin (D18:1/20:1) (MAR11639)
   Sm (D18:1/20:1), Sphingomyelin [cytosol] → Sm (D18:1/20:1), Sphingomyelin [extracellular] Closed in the default model.

3926. Transport of Sphingomyelin (D18:1/20:1), Vescicular (MAR11715)
   Sm (D18:1/20:1), Sphingomyelin [extracellular] → Sm (D18:1/20:1), Sphingomyelin [cytosol]
   Evidence: PMID 11581500, 10856719 Closed in the default model.

3927. Transport of Sphingomyelin (D18:1/20:1), Active (MAR11714), EC 3.6.3.44
   ATP [cytosol] + H2O [cytosol] + Sm (D18:1/20:1), Sphingomyelin [cytosol] → ADP [cytosol] + H+ [cytosol] + Pi [cytosol] + Sm (D18:1/20:1), Sphingomyelin [extracellular]
   Genes: ABCB1 or ABCC1 Closed in the default model.

3928. Transport of Sphingomyelin (D18:1/21:0) (MAR11640)
   Sm (D18:1/21:0), Sphingomyelin [cytosol] → Sm (D18:1/21:0), Sphingomyelin [extracellular] Closed in the default model.

3929. Transport of Sphingomyelin (D18:1/21:0), Vescicular (MAR11717)
   Sm (D18:1/21:0), Sphingomyelin [extracellular] → Sm (D18:1/21:0), Sphingomyelin [cytosol]
   Evidence: PMID 11581500, 10856719 Closed in the default model.

3930. Transport of Sphingomyelin (D18:1/21:0), Active (MAR11716), EC 3.6.3.44
   ATP [cytosol] + H2O [cytosol] + Sm (D18:1/21:0), Sphingomyelin [cytosol] → ADP [cytosol] + H+ [cytosol] + Pi [cytosol] + Sm (D18:1/21:0), Sphingomyelin [extracellular]
   Genes: ABCB1 or ABCC1 Closed in the default model.

3931. Transport of Sphingomyelin (D18:1/22:0) (MAR11641)
   Sm (D18:1/22:0), Sphingomyelin [cytosol] → Sm (D18:1/22:0), Sphingomyelin [extracellular] Closed in the default model.

3932. Transport of Sphingomyelin (D18:1/22:0), Vescicular Transport (MAR11719)
   Sm (D18:1/22:0), Sphingomyelin [extracellular] → Sm (D18:1/22:0), Sphingomyelin [cytosol]
   Evidence: PMID 11581500, 10856719 Closed in the default model.

3933. Transport of Sphingomyelin (D18:1/22:0), Active Transport (MAR11718), EC 3.6.3.44
   ATP [cytosol] + H2O [cytosol] + Sm (D18:1/22:0), Sphingomyelin [cytosol] → ADP [cytosol] + H+ [cytosol] + Pi [cytosol] + Sm (D18:1/22:0), Sphingomyelin [extracellular]
   Genes: ABCB1 or ABCC1 Closed in the default model.

3934. Transport of Sphingomyelin (D18:1/22:1) (MAR11642), EC 2.3.1.13
   Sm (D18:1/22:1), Sphingomyelin [cytosol] → Sm (D18:1/22:1), Sphingomyelin [extracellular] Closed in the default model.

3935. Transport of Sphingomyelin (D18:1/22:1), Vescicular (MAR11721)
   Sm (D18:1/22:1), Sphingomyelin [extracellular] → Sm (D18:1/22:1), Sphingomyelin [cytosol]
   Evidence: PMID 11581500, 10856719 Closed in the default model.

3936. Transport of Sphingomyelin (D18:1/22:1), Active (MAR11720), EC 3.6.3.44
   ATP [cytosol] + H2O [cytosol] + Sm (D18:1/22:1), Sphingomyelin [cytosol] → ADP [cytosol] + H+ [cytosol] + Pi [cytosol] + Sm (D18:1/22:1), Sphingomyelin [extracellular]
   Genes: ABCB1 or ABCC1 Closed in the default model.

3937. Transport of Sphingomyelin (D18:1/23:0) (MAR11643)
   Sm (D18:1/23:0), Sphingomyelin [cytosol] → Sm (D18:1/23:0), Sphingomyelin [extracellular] Closed in the default model.

3938. Transport of Sphingomyelin (D18:1/23:0), Vescicular (MAR11723)
   Sm (D18:1/23:0), Sphingomyelin [extracellular] → Sm (D18:1/23:0), Sphingomyelin [cytosol]
   Evidence: PMID 11581500, 10856719 Closed in the default model.

3939. Transport of Sphingomyelin (D18:1/23:0), Active (MAR11722), EC 3.6.3.44
   ATP [cytosol] + H2O [cytosol] + Sm (D18:1/23:0), Sphingomyelin [cytosol] → ADP [cytosol] + H+ [cytosol] + Pi [cytosol] + Sm (D18:1/23:0), Sphingomyelin [extracellular]
   Genes: ABCB1 or ABCC1 Closed in the default model.

3940. Transport of Sphingomyelin (D18:0/24:0) (MAR11644)
   Sm (D18:0/24:0), Sphingomyelin [cytosol] → Sm (D18:0/24:0), Sphingomyelin [extracellular] Closed in the default model.

3941. Transport of Sphingomyelin (D18:0/24:0), Vescicular Transport (MAR11725)
   Sm (D18:0/24:0), Sphingomyelin [extracellular] → Sm (D18:0/24:0), Sphingomyelin [cytosol]
   Evidence: PMID 11581500, 10856719 Closed in the default model.

3942. Transport of Sphingomyelin (D18:0/24:0), Active Transport (MAR11724), EC 3.6.3.44
   ATP [cytosol] + H2O [cytosol] + Sm (D18:0/24:0), Sphingomyelin [cytosol] → ADP [cytosol] + H+ [cytosol] + Pi [cytosol] + Sm (D18:0/24:0), Sphingomyelin [extracellular]
   Genes: ABCB1 or ABCC1 Closed in the default model.

3943. Transport of Sphingomyelin (D18:0/25:0) (MAR11645)
   Sm (D18:0/25:0), Sphingomyelin [cytosol] → Sm (D18:0/25:0), Sphingomyelin [extracellular] Closed in the default model.

3944. Transport of Sphingomyelin (D18:0/25:0), Vescicular Transport (MAR11727)
   Sm (D18:0/25:0), Sphingomyelin [extracellular] → Sm (D18:0/25:0), Sphingomyelin [cytosol]
   Evidence: PMID 11581500, 10856719 Closed in the default model.

3945. Transport of Sphingomyelin (D18:0/25:0), Active Transport (MAR11726), EC 3.6.3.44
   ATP [cytosol] + H2O [cytosol] + Sm (D18:0/25:0), Sphingomyelin [cytosol] → ADP [cytosol] + H+ [cytosol] + Pi [cytosol] + Sm (D18:0/25:0), Sphingomyelin [extracellular]
   Genes: ABCB1 or ABCC1 Closed in the default model.

3946. Transport of 2-Hydroxy-Isocaproate, Extracellular, Uptake (MAR11728), EC 3.6.3.44
   2-Hydroxy-Isocaproate [extracellular] → 2-Hydroxy-Isocaproate [cytosol] Closed in the default model.

3947. Transport of 2-Hydroxy-Isocaproate, Extracellular, Secretion (MAR11729)
   2-Hydroxy-Isocaproate [cytosol] → 2-Hydroxy-Isocaproate [extracellular] Closed in the default model.

3948. Facilitated Diffusion via Aquaporin into Extracellular Space (MAR11775), EC 3.6.3.44
   methylamine [cytosol] ⇌ methylamine [extracellular]
   Genes: AQP8
   Evidence: PMID 15948717

3949. Transport via Proton Antiport (Ammonium Transporter Rh Type C Or Type B) into Extracellular Space (MAR11803)
   H+ [cytosol] + methylamine [extracellular] → H+ [extracellular] + methylamine [cytosol]
   Genes: RHBG or RHCG Closed in the default model.

3950. Uptake via Octn2 Transporter into Extracellular Space (MAR11808)
   Na+ [extracellular] + hexadecenoylcarnitine(9) [extracellular] → hexadecenoylcarnitine(9) [cytosol] + Na+ [cytosol]
   Genes: SLC1A5 or SLC22A5
   Evidence: PMID 9685390, 11306651 Closed in the default model.

3951. Passive Diffusion into Extracellular Space (MAR11948)
   hexadecenoylcarnitine(9) [cytosol] ⇌ hexadecenoylcarnitine(9) [extracellular]
   Evidence: PMID 26037250

3952. Transport As Vitamin D (MAR11815)
   calcitriol [extracellular] → calcitriol [cytosol]
   Genes: NPC1L1 or SCARB1 or CD36

3953. Assumed Passive Diffusion into Extracellular Space (MAR11964)
   calcitriol [cytosol] → calcitriol [extracellular] Closed in the default model.

3954. Transport of Apo B, Extracellular (MAR11986)
   apoB100 [cytosol] → apoB100 [extracellular] Closed in the default model.

3955. Transport of Apo B, Extracellular (MAR11988)
   apoB100 [extracellular] → apoB100 [cytosol] Closed in the default model.

3956. Transport of Apo C1, Extracellular (MAR11989)
   apoC1 [cytosol] → apoC1 [extracellular] Closed in the default model.

3957. Transport of Apo C1, Extracellular (MAR11991)
   apoC1 [extracellular] → apoC1 [cytosol] Closed in the default model.

3958. Transport of Apo C2, Extracellular (MAR11992)
   apoC2 [cytosol] → apoC2 [extracellular] Closed in the default model.

3959. Transport of Apo C2, Extracellular (MAR11994)
   apoC2 [extracellular] → apoC2 [cytosol] Closed in the default model.

3960. Transport of Apo C3, Extracellular (MAR11995)
   apoC3 [cytosol] → apoC3 [extracellular] Closed in the default model.

3961. Transport of Apo C3, Extracellular (MAR11997)
   apoC3 [extracellular] → apoC3 [cytosol] Closed in the default model.

3962. Transport of Apo E, Extracellular (MAR11998)
   apoE [cytosol] → apoE [extracellular] Closed in the default model.

3963. Transport of Apo E, Extracellular (MAR12000)
   apoE [extracellular] → apoE [cytosol] Closed in the default model.

3964. 12-Dehydrocholic acid ABC bile acid transporter (MAR12142)
   ATP [cytosol] + H2O [cytosol] + 12-Dehydrocholic acid; 12-Oxodeoxycholic acid; 12oxo-3alpha,7alpha-Dihydroxy-5beta-cholan-24-oic acid [cytosol] → ADP [cytosol] + H+ [cytosol] + Pi [cytosol] + 12-Dehydrocholic acid; 12-Oxodeoxycholic acid; 12oxo-3alpha,7alpha-Dihydroxy-5beta-cholan-24-oic acid [extracellular]
   Genes: ABCC2 or ABCB11 or ABCC3 or ABCC4
   Evidence: PMID 25210150, 26579438, 23506869 Closed in the default model.

3965. 12-Dehydrocholic acid transport via bicarbonate countertransport (MAR12143)
   HCO3- [cytosol] + 12-Dehydrocholic acid; 12-Oxodeoxycholic acid; 12oxo-3alpha,7alpha-Dihydroxy-5beta-cholan-24-oic acid [extracellular] → HCO3- [extracellular] + 12-Dehydrocholic acid; 12-Oxodeoxycholic acid; 12oxo-3alpha,7alpha-Dihydroxy-5beta-cholan-24-oic acid [cytosol]
   Genes: SLCO1B3 or SLCO1B1 or SLC51A or SLC51B
   Evidence: PMID 25210150, 26579438 Closed in the default model.

3966. 12-Dehydrocholic acid transport via sodium cotransport (MAR12144)
   2 Na+ [extracellular] + 12-Dehydrocholic acid; 12-Oxodeoxycholic acid; 12oxo-3alpha,7alpha-Dihydroxy-5beta-cholan-24-oic acid [extracellular] → 2 Na+ [cytosol] + 12-Dehydrocholic acid; 12-Oxodeoxycholic acid; 12oxo-3alpha,7alpha-Dihydroxy-5beta-cholan-24-oic acid [cytosol]
   Genes: SLC10A1 or SLC10A2
   Evidence: PMID 25210150, 26579438 Closed in the default model.

3967. 3-Dehydrochenodeoxycholic acid ABC bile acid transporter (MAR12147)
   ATP [cytosol] + H2O [cytosol] + 3-Dehydrochenodeoxychollyc acid; 7oxo-3alpha-hydroxy-5beta-cholan-24-oic acid [cytosol] → ADP [cytosol] + H+ [cytosol] + Pi [cytosol] + 3-Dehydrochenodeoxychollyc acid; 7oxo-3alpha-hydroxy-5beta-cholan-24-oic acid [extracellular]
   Genes: ABCC2 or ABCB11 or ABCC3 or ABCC4
   Evidence: PMID 25210150, 26579438, 23506869 Closed in the default model.

3968. 3-Dehydrochenodeoxycholic acid transport via bicarbonate countertransport (MAR12148)
   HCO3- [cytosol] + 3-Dehydrochenodeoxychollyc acid; 7oxo-3alpha-hydroxy-5beta-cholan-24-oic acid [extracellular] → HCO3- [extracellular] + 3-Dehydrochenodeoxychollyc acid; 7oxo-3alpha-hydroxy-5beta-cholan-24-oic acid [cytosol]
   Genes: SLCO1B3 or SLCO1B1 or SLC51A or SLC51B
   Evidence: PMID 25210150, 26579438 Closed in the default model.

3969. 3-Dehydrochenodeoxycholic acid transport via sodium cotransport (MAR12149)
   2 Na+ [extracellular] + 3-Dehydrochenodeoxychollyc acid; 7oxo-3alpha-hydroxy-5beta-cholan-24-oic acid [extracellular] → 2 Na+ [cytosol] + 3-Dehydrochenodeoxychollyc acid; 7oxo-3alpha-hydroxy-5beta-cholan-24-oic acid [cytosol]
   Genes: SLC10A1 or SLC10A2
   Evidence: PMID 25210150, 26579438 Closed in the default model.

3970. 3-Dehydrocholic acid  ABC bile acid transporter (MAR12150)
   ATP [cytosol] + H2O [cytosol] + 3-Dehydrocholic acid; 3oxo-7alpha,12alpha-Dihydroxy-5beta-cholan-24-oic acid [cytosol] → ADP [cytosol] + H+ [cytosol] + Pi [cytosol] + 3-Dehydrocholic acid; 3oxo-7alpha,12alpha-Dihydroxy-5beta-cholan-24-oic acid [extracellular]
   Genes: ABCC2 or ABCB11 or ABCC3 or ABCC4
   Evidence: PMID 25210150, 26579438, 23506869 Closed in the default model.

3971. 3-Dehydrocholic acid  transport via bicarbonate countertransport (MAR12151)
   HCO3- [cytosol] + 3-Dehydrocholic acid; 3oxo-7alpha,12alpha-Dihydroxy-5beta-cholan-24-oic acid [extracellular] → HCO3- [extracellular] + 3-Dehydrocholic acid; 3oxo-7alpha,12alpha-Dihydroxy-5beta-cholan-24-oic acid [cytosol]
   Genes: SLCO1B3 or SLCO1B1 or SLC51A or SLC51B
   Evidence: PMID 25210150, 26579438 Closed in the default model.

3972. 3-Dehydrocholic acid  transport via sodium cotransport (MAR12152)
   2 Na+ [extracellular] + 3-Dehydrocholic acid; 3oxo-7alpha,12alpha-Dihydroxy-5beta-cholan-24-oic acid [extracellular] → 2 Na+ [cytosol] + 3-Dehydrocholic acid; 3oxo-7alpha,12alpha-Dihydroxy-5beta-cholan-24-oic acid [cytosol]
   Genes: SLC10A1 or SLC10A2
   Evidence: PMID 25210150, 26579438 Closed in the default model.

3973. 3-dehydro-deoxycholic acid ABC bile acid transporter (MAR12153)
   ATP [cytosol] + H2O [cytosol] + 3-dehydro-Deoxycholate [cytosol] → ADP [cytosol] + H+ [cytosol] + Pi [cytosol] + 3-dehydro-Deoxycholate [extracellular]
   Genes: ABCC2 or ABCB11 or ABCC3
   Evidence: PMID 25210150, 26579438 Closed in the default model.

3974. 3-dehydro-deoxycholic acid transport via bicarbonate countertransport (MAR12155)
   HCO3- [cytosol] + 3-dehydro-Deoxycholate [extracellular] → HCO3- [extracellular] + 3-dehydro-Deoxycholate [cytosol]
   Genes: SLCO1B3 or SLCO1B1 or SLC51A or SLC51B
   Evidence: PMID 25210150, 26579438 Closed in the default model.

3975. 3-dehydro-deoxycholic acid transport via sodium cotransport (MAR12156)
   2 Na+ [extracellular] + 3-dehydro-Deoxycholate [extracellular] → 2 Na+ [cytosol] + 3-dehydro-Deoxycholate [cytosol]
   Genes: SLC10A1 or SLC10A2
   Evidence: PMID 25210150, 26579438 Closed in the default model.

3976. 3-dehydro-lithocholic acid ABC bile acid transporter (MAR12157)
   ATP [cytosol] + H2O [cytosol] + 3-dehydro-Lithocholate [cytosol] → ADP [cytosol] + H+ [cytosol] + Pi [cytosol] + 3-dehydro-Lithocholate [extracellular]
   Genes: ABCC2 or ABCB11 or ABCC3
   Evidence: PMID 25210150, 26579438 Closed in the default model.

3977. 3-dehydro-lithocholic acid transport via bicarbonate countertransport (MAR12159)
   HCO3- [cytosol] + 3-dehydro-Lithocholate [extracellular] → HCO3- [extracellular] + 3-dehydro-Lithocholate [cytosol]
   Genes: SLCO1B3 or SLCO1B1 or SLC51A or SLC51B
   Evidence: PMID 25210150, 26579438 Closed in the default model.

3978. 3-dehydro-lithocholic acid transport via sodium cotransport (MAR12160)
   2 Na+ [extracellular] + 3-dehydro-Lithocholate [extracellular] → 2 Na+ [cytosol] + 3-dehydro-Lithocholate [cytosol]
   Genes: SLC10A1 or SLC10A2
   Evidence: PMID 25210150, 26579438 Closed in the default model.

3979. 7-Dehydrochenodeoxycholic acid ABC bile acid transporter (MAR12161)
   ATP [cytosol] + H2O [cytosol] + 7-Dehydrochenodeoxycholic acid; 7oxo-3alpha-hydroxy-5beta-cholan-24-oic acid [cytosol] → ADP [cytosol] + H+ [cytosol] + Pi [cytosol] + 7-Dehydrochenodeoxycholic acid; 7oxo-3alpha-hydroxy-5beta-cholan-24-oic acid [extracellular]
   Genes: ABCC2 or ABCB11 or ABCC3 or ABCC4
   Evidence: PMID 25210150, 26579438, 23506869 Closed in the default model.

3980. 7-Dehydrochenodeoxycholic acid transport via bicarbonate countertransport (MAR12162)
   HCO3- [cytosol] + 7-Dehydrochenodeoxycholic acid; 7oxo-3alpha-hydroxy-5beta-cholan-24-oic acid [extracellular] → HCO3- [extracellular] + 7-Dehydrochenodeoxycholic acid; 7oxo-3alpha-hydroxy-5beta-cholan-24-oic acid [cytosol]
   Genes: SLCO1B3 or SLCO1B1 or SLC51A or SLC51B
   Evidence: PMID 25210150, 26579438 Closed in the default model.

3981. 7-Dehydrochenodeoxycholic acid transport via sodium cotransport (MAR12163)
   2 Na+ [extracellular] + 7-Dehydrochenodeoxycholic acid; 7oxo-3alpha-hydroxy-5beta-cholan-24-oic acid [extracellular] → 2 Na+ [cytosol] + 7-Dehydrochenodeoxycholic acid; 7oxo-3alpha-hydroxy-5beta-cholan-24-oic acid [cytosol]
   Genes: SLC10A1 or SLC10A2
   Evidence: PMID 25210150, 26579438 Closed in the default model.

3982. 7-Dehydrocholic acid ABC bile acid transporter (MAR12164)
   ATP [cytosol] + H2O [cytosol] + 7-Dehydrocholic acid; 7-Oxodeoxycholic acid; 7oxo-3alpha,12alpha-Dihydroxy-5beta-cholan-24-oic acid [cytosol] → ADP [cytosol] + H+ [cytosol] + Pi [cytosol] + 7-Dehydrocholic acid; 7-Oxodeoxycholic acid; 7oxo-3alpha,12alpha-Dihydroxy-5beta-cholan-24-oic acid [extracellular]
   Genes: ABCC2 or ABCB11 or ABCC3 or ABCC4
   Evidence: PMID 25210150, 26579438, 23506869 Closed in the default model.

3983. 7-Dehydrocholic acid transport via bicarbonate countertransport (MAR12165)
   HCO3- [cytosol] + 7-Dehydrocholic acid; 7-Oxodeoxycholic acid; 7oxo-3alpha,12alpha-Dihydroxy-5beta-cholan-24-oic acid [extracellular] → HCO3- [extracellular] + 7-Dehydrocholic acid; 7-Oxodeoxycholic acid; 7oxo-3alpha,12alpha-Dihydroxy-5beta-cholan-24-oic acid [cytosol]
   Genes: SLCO1B3 or SLCO1B1 or SLC51A or SLC51B
   Evidence: PMID 25210150, 26579438 Closed in the default model.

3984. 7-Dehydrocholic acid transport via sodium cotransport (MAR12166)
   2 Na+ [extracellular] + 7-Dehydrocholic acid; 7-Oxodeoxycholic acid; 7oxo-3alpha,12alpha-Dihydroxy-5beta-cholan-24-oic acid [extracellular] → 2 Na+ [cytosol] + 7-Dehydrocholic acid; 7-Oxodeoxycholic acid; 7oxo-3alpha,12alpha-Dihydroxy-5beta-cholan-24-oic acid [cytosol]
   Genes: SLC10A1 or SLC10A2
   Evidence: PMID 25210150, 26579438 Closed in the default model.

3985. Cholic acid 3-sulfate ABC bile acid transporter (MAR12171)
   ATP [cytosol] + H2O [cytosol] + Cholic acid 3-sulfate [cytosol] → ADP [cytosol] + H+ [cytosol] + Pi [cytosol] + Cholic acid 3-sulfate [extracellular]
   Genes: ABCC2 or ABCC3 or ABCG2 or ABCC4
   Evidence: PMID 19131563, 25210150 Closed in the default model.

3986. Cholic acid 3-sulfate transport via bicarbonate countertransport (MAR12172)
   HCO3- [cytosol] + Cholic acid 3-sulfate [extracellular] → HCO3- [extracellular] + Cholic acid 3-sulfate [cytosol]
   Genes: SLCO1B3 or SLCO1B1
   Evidence: PMID 19131563 Closed in the default model.

3987. Coprostanol ABC bile acid transporter (MAR12184)
   ATP [cytosol] + H2O [cytosol] + Coprostanol [cytosol] → ADP [cytosol] + H+ [cytosol] + Pi [cytosol] + Coprostanol [extracellular]
   Genes: ABCC2 or ABCB11 or ABCC3 or ABCC4
   Evidence: PMID 25210150, 26579438, 23506869 Closed in the default model.

3988. Coprostanol transport via bicarbonate countertransport (MAR12185)
   HCO3- [cytosol] + Coprostanol [extracellular] → HCO3- [extracellular] + Coprostanol [cytosol]
   Genes: SLCO1B3 or SLCO1B1 or SLC51A or SLC51B
   Evidence: PMID 25210150, 26579438 Closed in the default model.

3989. Coprostanol transport via sodium cotransport (MAR12186)
   2 Na+ [extracellular] + Coprostanol [extracellular] → 2 Na+ [cytosol] + Coprostanol [cytosol]
   Genes: SLC10A1 or SLC10A2
   Evidence: PMID 25210150, 26579438 Closed in the default model.

3990. Deoxycholic acid 3-sulfate ABC bile acid transporter (MAR12195)
   ATP [cytosol] + H2O [cytosol] + Deoxycholic acid 3-sulfate [cytosol] → ADP [cytosol] + H+ [cytosol] + Pi [cytosol] + Deoxycholic acid 3-sulfate [extracellular]
   Genes: ABCC2 or ABCC3 or ABCG2 or ABCC4
   Evidence: PMID 19131563, 25210150 Closed in the default model.

3991. Deoxycholic acid 3-sulfate transport via bicarbonate countertransport (MAR12196)
   HCO3- [cytosol] + Deoxycholic acid 3-sulfate [extracellular] → HCO3- [extracellular] + Deoxycholic acid 3-sulfate [cytosol]
   Genes: SLCO1B3 or SLCO1B1
   Evidence: PMID 19131563 Closed in the default model.

3992. Glycocholic acid 3-sulfate ABC bile acid transporter (MAR12234)
   ATP [cytosol] + H2O [cytosol] + Glycocholic acid 3-sulfate [cytosol] → ADP [cytosol] + H+ [cytosol] + Pi [cytosol] + Glycocholic acid 3-sulfate [extracellular]
   Genes: ABCC2 or ABCC3 or ABCG2 or ABCC4
   Evidence: PMID 19131563, 25210150 Closed in the default model.

3993. Glycocholic acid 3-sulfate transport via bicarbonate countertransport (MAR12235)
   HCO3- [cytosol] + Glycocholic acid 3-sulfate [extracellular] → HCO3- [extracellular] + Glycocholic acid 3-sulfate [cytosol]
   Genes: SLCO1B3 or SLCO1B1
   Evidence: PMID 19131563 Closed in the default model.

3994. Glycochenodeoxycholic acid 3-sulfate ABC bile acid transporter (MAR12237)
   ATP [cytosol] + H2O [cytosol] + Glycochenodeoxycholic acid 3-sulfate [cytosol] → ADP [cytosol] + H+ [cytosol] + Pi [cytosol] + Glycochenodeoxycholic acid 3-sulfate [extracellular]
   Genes: ABCC2 or ABCC3 or ABCG2 or ABCC4
   Evidence: PMID 19131563, 25210150 Closed in the default model.

3995. Glycochenodeoxycholic acid 3-sulfate via bicarbonate countertransport (MAR12238)
   HCO3- [cytosol] + Glycochenodeoxycholic acid 3-sulfate [extracellular] → HCO3- [extracellular] + Glycochenodeoxycholic acid 3-sulfate [cytosol]
   Genes: SLCO1B3 or SLCO1B1
   Evidence: PMID 19131563 Closed in the default model.

3996. Glycodeoxycholic acid 3-sulfate ABC bile acid transporter (MAR12240)
   ATP [cytosol] + H2O [cytosol] + Glycodeoxycholic acid 3-sulfate [cytosol] → ADP [cytosol] + H+ [cytosol] + Pi [cytosol] + Glycodeoxycholic acid 3-sulfate [extracellular]
   Genes: ABCC2 or ABCC3 or ABCG2 or ABCC4
   Evidence: PMID 19131563, 25210150 Closed in the default model.

3997. Glycodeoxycholic acid 3-sulfate via bicarbonate countertransport (MAR12241)
   HCO3- [cytosol] + Glycodeoxycholic acid 3-sulfate [extracellular] → HCO3- [extracellular] + Glycodeoxycholic acid 3-sulfate [cytosol]
   Genes: SLCO1B3 or SLCO1B1
   Evidence: PMID 19131563 Closed in the default model.

3998. Glycoursodeoxycholic acid 3-sulfate ABC bile acid transporter (MAR12243)
   ATP [cytosol] + H2O [cytosol] + Glycoursodeoxycholic acid 3-sulfate [cytosol] → ADP [cytosol] + H+ [cytosol] + Pi [cytosol] + Glycoursodeoxycholic acid 3-sulfate [extracellular]
   Genes: ABCC2 or ABCC3 or ABCG2 or ABCC4
   Evidence: PMID 19131563, 25210150 Closed in the default model.

3999. Glycoursodeoxycholic acid 3-sulfate via bicarbonate countertransport (MAR12244)
   HCO3- [cytosol] + Glycoursodeoxycholic acid 3-sulfate [extracellular] → HCO3- [extracellular] + Glycoursodeoxycholic acid 3-sulfate [cytosol]
   Genes: SLCO1B3 or SLCO1B1
   Evidence: PMID 19131563 Closed in the default model.

4000. hyocholic acid ABC bile acid transporter (MAR12262)
   ATP [cytosol] + H2O [cytosol] + Hyocholic acid; gamma-Muricholate [cytosol] → ADP [cytosol] + H+ [cytosol] + Pi [cytosol] + Hyocholic acid; gamma-Muricholate [extracellular]
   Genes: ABCC2 or ABCB11 or ABCC3
   Evidence: PMID 25210150, 26579438 Closed in the default model.

4001. hyocholic acid transport via bicarbonate countertransport (MAR12263)
   HCO3- [cytosol] + Hyocholic acid; gamma-Muricholate [extracellular] → HCO3- [extracellular] + Hyocholic acid; gamma-Muricholate [cytosol]
   Genes: SLCO1B3 or SLCO1B1 or SLC51A or SLC51B
   Evidence: PMID 25210150, 26579438 Closed in the default model.

4002. Bile salt transport (hyocholic acid) (MAR12265)
   Hyocholic acid; gamma-Muricholate [cytosol] → Hyocholic acid; gamma-Muricholate [endoplasmic reticulum]
   Evidence: PMID 15975683 Closed in the default model.

4003. hyocholic acid transport via sodium cotransport (MAR12264)
   2 Na+ [extracellular] + Hyocholic acid; gamma-Muricholate [extracellular] → 2 Na+ [cytosol] + Hyocholic acid; gamma-Muricholate [cytosol]
   Genes: SLC10A1 or SLC10A2
   Evidence: PMID 25210150, 26579438 Closed in the default model.

4004. Isochenodeoxycholic acid ABC bile acid transporter (MAR12266)
   ATP [cytosol] + H2O [cytosol] + Isochenodeoxycholic acid; 3beta,7alpha-Dihydroxy-5beta-cholanic acid [cytosol] → ADP [cytosol] + H+ [cytosol] + Pi [cytosol] + Isochenodeoxycholic acid; 3beta,7alpha-Dihydroxy-5beta-cholanic acid [extracellular]
   Genes: ABCC2 or ABCB11 or ABCC3 or ABCC4
   Evidence: PMID 25210150, 26579438, 23506869 Closed in the default model.

4005. Isochenodeoxycholic acid transport via bicarbonate countertransport (MAR12267)
   HCO3- [cytosol] + Isochenodeoxycholic acid; 3beta,7alpha-Dihydroxy-5beta-cholanic acid [extracellular] → HCO3- [extracellular] + Isochenodeoxycholic acid; 3beta,7alpha-Dihydroxy-5beta-cholanic acid [cytosol]
   Genes: SLCO1B3 or SLCO1B1 or SLC51A or SLC51B
   Evidence: PMID 25210150, 26579438 Closed in the default model.

4006. Isochenodeoxycholic acid transport via sodium cotransport (MAR12268)
   2 Na+ [extracellular] + Isochenodeoxycholic acid; 3beta,7alpha-Dihydroxy-5beta-cholanic acid [extracellular] → 2 Na+ [cytosol] + Isochenodeoxycholic acid; 3beta,7alpha-Dihydroxy-5beta-cholanic acid [cytosol]
   Genes: SLC10A1 or SLC10A2
   Evidence: PMID 25210150, 26579438 Closed in the default model.

4007. Isocholic acid ABC bile acid transporter (MAR12269)
   ATP [cytosol] + H2O [cytosol] + Isochenodeoxycholic acid; 3beta,7alpha,12alpha-Trihydroxy-5beta-cholanic acid [cytosol] → ADP [cytosol] + H+ [cytosol] + Pi [cytosol] + Isochenodeoxycholic acid; 3beta,7alpha,12alpha-Trihydroxy-5beta-cholanic acid [extracellular]
   Genes: ABCC2 or ABCB11 or ABCC3 or ABCC4
   Evidence: PMID 25210150, 26579438, 23506869 Closed in the default model.

4008. Isocholic acid transport via bicarbonate countertransport (MAR12270)
   HCO3- [cytosol] + Isochenodeoxycholic acid; 3beta,7alpha,12alpha-Trihydroxy-5beta-cholanic acid [extracellular] → HCO3- [extracellular] + Isochenodeoxycholic acid; 3beta,7alpha,12alpha-Trihydroxy-5beta-cholanic acid [cytosol]
   Genes: SLCO1B3 or SLCO1B1 or SLC51A or SLC51B
   Evidence: PMID 25210150, 26579438 Closed in the default model.

4009. Isocholic acid transport via sodium cotransport (MAR12271)
   2 Na+ [extracellular] + Isochenodeoxycholic acid; 3beta,7alpha,12alpha-Trihydroxy-5beta-cholanic acid [extracellular] → 2 Na+ [cytosol] + Isochenodeoxycholic acid; 3beta,7alpha,12alpha-Trihydroxy-5beta-cholanic acid [cytosol]
   Genes: SLC10A1 or SLC10A2
   Evidence: PMID 25210150, 26579438 Closed in the default model.

4010. Lithocholic acid 3-sulfate ABC bile acid transporter (MAR12280)
   ATP [cytosol] + H2O [cytosol] + Lithocholic acid 3-sulfate [cytosol] → ADP [cytosol] + H+ [cytosol] + Pi [cytosol] + Lithocholic acid 3-sulfate [extracellular]
   Genes: ABCC2 or ABCC3 or ABCG2 or ABCC4
   Evidence: PMID 19131563, 25210150 Closed in the default model.

4011. Lithocholic acid 3-sulfate transport via bicarbonate countertransport (MAR12281)
   HCO3- [cytosol] + Lithocholic acid 3-sulfate [extracellular] → HCO3- [extracellular] + Lithocholic acid 3-sulfate [cytosol]
   Genes: SLCO1B3 or SLCO1B1
   Evidence: PMID 19131563 Closed in the default model.

4012. Taurocholic acid 3-sulfate ABC bile acid transporter (MAR12284)
   ATP [cytosol] + H2O [cytosol] + Taurocholic acid 3-sulfate [cytosol] → ADP [cytosol] + H+ [cytosol] + Pi [cytosol] + Taurocholic acid 3-sulfate [extracellular]
   Genes: ABCC2 or ABCC3 or ABCG2 or ABCC4
   Evidence: PMID 19131563, 25210150 Closed in the default model.

4013. Taurocholic acid 3-sulfate transport via bicarbonate countertransport (MAR12285)
   HCO3- [cytosol] + Taurocholic acid 3-sulfate [extracellular] → HCO3- [extracellular] + Taurocholic acid 3-sulfate [cytosol]
   Genes: SLCO1B3 or SLCO1B1
   Evidence: PMID 19131563 Closed in the default model.

4014. Taurochenodeoxycholic acid 3-sulfate ABC bile acid transporter (MAR12287)
   ATP [cytosol] + H2O [cytosol] + Taurochenodeoxycholic acid 3-sulfate [cytosol] → ADP [cytosol] + H+ [cytosol] + Pi [cytosol] + Taurochenodeoxycholic acid 3-sulfate [extracellular]
   Genes: ABCC2 or ABCC3 or ABCG2 or ABCC4
   Evidence: PMID 19131563, 25210150 Closed in the default model.

4015. Taurochenodeoxycholic acid 3-sulfate transport via bicarbonate countertransport (MAR12288)
   HCO3- [cytosol] + Taurochenodeoxycholic acid 3-sulfate [extracellular] → HCO3- [extracellular] + Taurochenodeoxycholic acid 3-sulfate [cytosol]
   Genes: SLCO1B3 or SLCO1B1
   Evidence: PMID 19131563 Closed in the default model.

4016. Taurodeoxycholic acid 3-sulfate ABC bile acid transporter (MAR12291)
   ATP [cytosol] + H2O [cytosol] + Taurodeoxycholic acid 3-sulfate [cytosol] → ADP [cytosol] + H+ [cytosol] + Pi [cytosol] + Taurodeoxycholic acid 3-sulfate [extracellular]
   Genes: ABCC2 or ABCC3 or ABCG2 or ABCC4
   Evidence: PMID 19131563, 25210150 Closed in the default model.

4017. Taurodeoxycholic acid 3-sulfate transport via bicarbonate countertransport (MAR12292)
   HCO3- [cytosol] + Taurodeoxycholic acid 3-sulfate [extracellular] → HCO3- [extracellular] + Taurodeoxycholic acid 3-sulfate [cytosol]
   Genes: SLCO1B3 or SLCO1B1
   Evidence: PMID 19131563 Closed in the default model.

4018. taurohyocholic acid ABC bile acid transporter (MAR12294)
   ATP [cytosol] + H2O [cytosol] + Taurohyocholic acid; N-(3alpha,6alpha,7alpha-Trihydroxy-5beta-cholan-24-oyl)taurine [cytosol] → ADP [cytosol] + H+ [cytosol] + Pi [cytosol] + Taurohyocholic acid; N-(3alpha,6alpha,7alpha-Trihydroxy-5beta-cholan-24-oyl)taurine [extracellular]
   Genes: ABCC2 or ABCB11 or ABCC3
   Evidence: PMID 25210150, 26579438 Closed in the default model.

4019. taurohyocholic acid transport via bicarbonate countertransport (MAR12295)
   HCO3- [cytosol] + Taurohyocholic acid; N-(3alpha,6alpha,7alpha-Trihydroxy-5beta-cholan-24-oyl)taurine [extracellular] → HCO3- [extracellular] + Taurohyocholic acid; N-(3alpha,6alpha,7alpha-Trihydroxy-5beta-cholan-24-oyl)taurine [cytosol]
   Genes: SLCO1B3 or SLCO1B1 or SLC51A or SLC51B
   Evidence: PMID 25210150, 26579438 Closed in the default model.

4020. taurohyocholic acid transport via sodium cotransport (MAR12296)
   2 Na+ [extracellular] + Taurohyocholic acid; N-(3alpha,6alpha,7alpha-Trihydroxy-5beta-cholan-24-oyl)taurine [extracellular] → 2 Na+ [cytosol] + Taurohyocholic acid; N-(3alpha,6alpha,7alpha-Trihydroxy-5beta-cholan-24-oyl)taurine [cytosol]
   Genes: SLC10A1 or SLC10A2
   Evidence: PMID 25210150, 26579438 Closed in the default model.

4021. Tauroursodeoxycholic acid 3-sulfate ABC bile acid transporter (MAR12297)
   ATP [cytosol] + H2O [cytosol] + Tauroursodeoxycholic acid 3-sulfate [cytosol] → ADP [cytosol] + H+ [cytosol] + Pi [cytosol] + Tauroursodeoxycholic acid 3-sulfate [extracellular]
   Genes: ABCC2 or ABCC3 or ABCG2 or ABCC4
   Evidence: PMID 19131563, 25210150 Closed in the default model.

4022. Tauroursodeoxycholic acid 3-sulfate transport via bicarbonate countertransport (MAR12298)
   HCO3- [cytosol] + Tauroursodeoxycholic acid 3-sulfate [extracellular] → HCO3- [extracellular] + Tauroursodeoxycholic acid 3-sulfate [cytosol]
   Genes: SLCO1B3 or SLCO1B1
   Evidence: PMID 19131563 Closed in the default model.

4023. Ursocholic acid ABC bile acid transporter (MAR12300)
   ATP [cytosol] + H2O [cytosol] + Ursocholic acid; 3alpha,7beta,12alpha-Trihydroxy-5beta-cholan-24-oic acid; 3alpha,7beta,12alpha-Trihydroxy-5beta-cholanic acid; 7beta-Hydroxyisocholic acid; 7-Epicholic acid [cytosol] → ADP [cytosol] + H+ [cytosol] + Pi [cytosol] + Ursocholic acid; 3alpha,7beta,12alpha-Trihydroxy-5beta-cholan-24-oic acid; 3alpha,7beta,12alpha-Trihydroxy-5beta-cholanic acid; 7beta-Hydroxyisocholic acid; 7-Epicholic acid [extracellular]
   Genes: ABCC2 or ABCB11 or ABCC3 or ABCC4
   Evidence: PMID 25210150, 26579438, 23506869 Closed in the default model.

4024. Ursocholic acid transport via bicarbonate countertransport (MAR12301)
   HCO3- [cytosol] + Ursocholic acid; 3alpha,7beta,12alpha-Trihydroxy-5beta-cholan-24-oic acid; 3alpha,7beta,12alpha-Trihydroxy-5beta-cholanic acid; 7beta-Hydroxyisocholic acid; 7-Epicholic acid [extracellular] → HCO3- [extracellular] + Ursocholic acid; 3alpha,7beta,12alpha-Trihydroxy-5beta-cholan-24-oic acid; 3alpha,7beta,12alpha-Trihydroxy-5beta-cholanic acid; 7beta-Hydroxyisocholic acid; 7-Epicholic acid [cytosol]
   Genes: SLCO1B3 or SLCO1B1 or SLC51A or SLC51B
   Evidence: PMID 25210150, 26579438 Closed in the default model.

4025. Ursocholic acid transport via sodium cotransport (MAR12302)
   2 Na+ [extracellular] + Ursocholic acid; 3alpha,7beta,12alpha-Trihydroxy-5beta-cholan-24-oic acid; 3alpha,7beta,12alpha-Trihydroxy-5beta-cholanic acid; 7beta-Hydroxyisocholic acid; 7-Epicholic acid [extracellular] → 2 Na+ [cytosol] + Ursocholic acid; 3alpha,7beta,12alpha-Trihydroxy-5beta-cholan-24-oic acid; 3alpha,7beta,12alpha-Trihydroxy-5beta-cholanic acid; 7beta-Hydroxyisocholic acid; 7-Epicholic acid [cytosol]
   Genes: SLC10A1 or SLC10A2
   Evidence: PMID 25210150, 26579438 Closed in the default model.

4026. MAR10082
   ATP [cytosol] + H2O [cytosol] + omega-muricholic acid [cytosol] → ADP [cytosol] + H+ [cytosol] + Pi [cytosol] + omega-muricholic acid [extracellular]
   Genes: ABCB11 or ABCC3
   Evidence: PMID 17404808, 19498215 Closed in the default model.

4027. MAR10118
   2 Na+ [extracellular] + omega-muricholic acid [extracellular] → 2 Na+ [cytosol] + omega-muricholic acid [cytosol]
   Genes: SLC10A1
   Evidence: PMID 17404808, 19498215 Closed in the default model.

4028. MAR10103
   ATP [cytosol] + H2O [cytosol] + hyocholic acid [cytosol] → ADP [cytosol] + H+ [cytosol] + Pi [cytosol] + hyocholic acid [extracellular]
   Genes: ABCB11 or ABCC3
   Evidence: PMID 17404808, 19498215 Closed in the default model.

4029. MAR10119
   2 Na+ [extracellular] + hyocholic acid [extracellular] → 2 Na+ [cytosol] + hyocholic acid [cytosol]
   Genes: SLC10A1
   Evidence: PMID 17404808, 19498215 Closed in the default model.

4030. MAR10110
   ATP [cytosol] + H2O [cytosol] + dehydrocholic acid [cytosol] → ADP [cytosol] + H+ [cytosol] + Pi [cytosol] + dehydrocholic acid [extracellular]
   Genes: ABCB11 or ABCC3
   Evidence: PMID 17404808, 19498215 Closed in the default model.

4031. MAR10120
   2 Na+ [extracellular] + dehydrocholic acid [extracellular] → 2 Na+ [cytosol] + dehydrocholic acid [cytosol]
   Genes: SLC10A1
   Evidence: PMID 17404808, 19498215 Closed in the default model.

4032. MAR10125
   ATP [cytosol] + H2O [cytosol] + tauro-hyodeoxycholic acid [cytosol] → ADP [cytosol] + H+ [cytosol] + Pi [cytosol] + tauro-hyodeoxycholic acid [extracellular]
   Genes: ABCB11 or ABCC3
   Evidence: PMID 17404808, 19498215 Closed in the default model.

4033. MAR10127
   2 Na+ [extracellular] + tauro-hyodeoxycholic acid [extracellular] → 2 Na+ [cytosol] + tauro-hyodeoxycholic acid [cytosol]
   Genes: SLC10A1
   Evidence: PMID 17404808, 19498215 Closed in the default model.

Boundary reactions, extracellular, both ways: lathosterol.